The Consensus Genome-Scale Metabolic Model of Yeast (hongzhonglu/digital_cell_course): Porphyrin and chlorophyll metabolism
Organism: Saccharomyces cerevisiae S288C
12 reactions and 20 genes.

1. 5-aminolevulinate synthase, EC 2.3.1.37
   H+ + L-glycine + succinyl-CoA -> 5-aminolevulinate + carbon dioxide + coenzyme A  (mitochondrion)
   Genes: HEM1 [YDR232W]

2. porphobilinogen synthase, EC 4.2.1.24
   2 5-aminolevulinate -> H+ + 2 H2O + porphobilinogen  (cytoplasm)
   Genes: HEM2 [YGL040C]

3. hydroxymethylbilane synthase, EC 2.5.1.61
   H2O + 4 porphobilinogen -> 4 ammonium + preuroporphyrinogen  (cytoplasm)
   Genes: HEM3 [YDL205C]

4. uroporphyrinogen-III synthase, EC 4.2.1.75
   preuroporphyrinogen -> H2O + uroporphyrinogen III  (cytoplasm)
   Genes: HEM4 [YOR278W]

5. uroporphyrinogen decarboxylase (uroporphyrinogen III), EC 4.1.1.37
   4 H+ + uroporphyrinogen III -> 4 carbon dioxide + coproporphyrinogen III  (cytoplasm)
   Genes: HEM12 [YDR047W]

6. coproporphyrinogen oxidase (O2 required), EC 1.3.3.3
   coproporphyrinogen III + 2 H+ + oxygen -> 2 carbon dioxide + 2 H2O + protoporphyrinogen  (cytoplasm)
   Genes: HEM13 [YDR044W]

7. protoporphyrinogen oxidase, EC 1.3.3.4
   3 oxygen + 2 protoporphyrinogen -> 6 H2O + 2 protoporphyrin  (mitochondrion)
   Genes: HEM14 [YER014W]

8. ferrochelatase, EC 4.99.1.1
   iron(2+) + protoporphyrin -> ferroheme b + 2 H+  (mitochondrion)
   Genes: HEM15 [YOR176W]

9. Heme O synthase, EC 2.5.1.-
   farnesyl diphosphate + ferroheme b + H2O -> diphosphate + heme o  (mitochondrion)
   Genes: COX10 [YPL172C]
   Evidence: PMID 11788607

10. heme O monooxygenase, EC 1.18.1.6
   heme o + NADH + oxygen -> H2O + heme a + NAD  (mitochondrion)
   Genes: COX15 [YER141W] or (ARH1 [YDR376W] and YAH1 [YPL252C])
   Evidence: PMID 11788607

11. Fe(II):oxygen oxidoreductase; Fe2+:oxygen oxidoreductase, EC 1.16.3.1
   4 H+ + 4 iron(2+) + oxygen <-> 2 H2O + 4 iron(3+)  (mitochondrion)
   Genes: YFH1 [YDL120W]
   Note: added after new annotation (PR #142)

12. Fe(II):NADP+ oxidoreductase, EC 1.16.1.7
   NADPH [cytoplasm] + 2 iron(3+) [extracellular] <-> H+ [cytoplasm] + 2 iron(2+) [cytoplasm] + NADP(+) [cytoplasm]
   Genes: FRE8 [YLR047C] or FRE2 [YKL220C] or FRE1 [YLR214W] or FRE4 [YNR060W] or FRE7 [YOL152W] or FRE3 [YOR381W] or FRE5 [YOR384W]
   Note: added after new annotation (PR #142)

Genes: HEM1, HEM13, HEM15, COX15, ARH1, YAH1, COX10, HEM3, HEM2, HEM14, HEM12, HEM4, YFH1, FRE8, FRE2, FRE1, FRE4, FRE7, FRE3, FRE5